Nucleotide metabolism in Homo sapiens
Subsystem of blankName (saracardoso/Metabolic_Models), a genome-scale metabolic model of Homo sapiens. It holds 118 reactions and 159 genes.

- dUDP + H2O -> dUMP + H+ + Pi in the cytosol. MAR03965 (EC 3.6.1.23), encoded by DUT. Rhea 64973, 64972; MetaNetX MNXR101932.
- ADP + dUDP <-> ATP + dUMP in the cytosol. MAR03968 (EC 2.7.4.9), encoded by DTYMK. Rhea 30658, 30655; KEGG R02098; MetaNetX MNXR105160.
- ATP + H2O -> AMP + H+ + PPi in the mitochondria. MAR03966 (EC 3.6.1.19), encoded by ITPA. Rhea 14246, 14245; KEGG R00087.
- CDP + GDP <-> CMP + GTP in the cytosol. MAR03967 (EC 2.7.4.14), encoded by CMPK1. MetaNetX MNXR97056.
- ADP + H2O -> AMP + H+ + Pi in the extracellular. MAR03999 (EC 3.6.1.5), encoded by ENTPD1 or ENTPD3 or ENTPD8. PMID 11278936. Rhea 61437, 61436; KEGG R00122; MetaNetX MNXR96129. Closed in the default model.
- ADP + CDP <-> ATP + CMP in the cytosol. MAR04024 (EC 2.7.4.14, 2.7.4.25), encoded by CMPK1. PMID 10462544, 11912132, 132087, 7581800, 8867780. Rhea 11603, 11600; KEGG R00512; MetaNetX MNXR97047.
- ADP + CDP <-> ATP + CMP in the mitochondria. MAR04026 (EC 2.7.4.14), encoded by CMPK2. PMID 10462544, 11912132, 132087, 7581800, 8867780. Rhea 11603, 11600; KEGG R00512; MetaNetX MNXR97047.
- ATP + thymidine -> ADP + dTMP + H+ in the cytosol. MAR04054 (EC 2.7.1.21), encoded by TK1. PMID 1063125, 14519855, 3457791. Rhea 19130, 19129; KEGG R01567; MetaNetX MNXR104885.
- H2O + UTP -> H+ + Pi + UDP in the extracellular. MAR04061 (EC 3.6.1.39, 3.6.1.5), encoded by ENTPD1 or ENTPD3 or ENTPD8. PMID 15652174, 16752921, 17095758. Rhea 64901, 64900; KEGG R00159; MetaNetX MNXR101933.
- adenosine + ATP -> ADP + AMP + H+ in the mitochondria. MAR04083, encoded by ADK or DCK. Rhea 20825, 20824; KEGG R00185; MetaNetX MNXR95456.
- GTP + H2O -> GDP + H+ + Pi in the extracellular. MAR04136 (EC 3.6.5.1, 3.6.5.2, 3.6.5.3, 3.6.5.4, 3.6.5.5, 3.6.5.6), encoded by ENTPD2 or DNM2 or DNM1L or EEF1A2 or DNM1 or ENTPD1 or EFL1 or EEF1A1 or GFM2 or EEF2 or ENTPD3 or GFM1 or CANT1 or TUFM or ENTPD5 or ENTPD8 or ENTPD4 or ENTPD6 or DNM3. PMID 15652174, 16752921, 17095758. Rhea 19670, 19669; KEGG R00335; MetaNetX MNXR102043.
- ATP + cytidine -> ADP + CMP + H+ in the cytosol. MAR04180 (EC 2.7.1.48), encoded by UCK1 or UCK2 or UCKL1. PMID 132087, 64250. Rhea 24675, 24674; KEGG R00513; MetaNetX MNXR97041.
- ATP + H+ + sulfate -> adenylyl sulfate + PPi in the cytosol. MAR04185 (EC 2.7.7.4), encoded by PAPSS1 or PAPSS2. PMID 10679223. KEGG R00529; MetaNetX MNXR104240. Closed in the default model.
- adenylyl sulfate + ATP -> ADP + H+ + PAPS in the cytosol. MAR04186 (EC 2.7.1.25), encoded by PAPSS1 or PAPSS2. PMID 10679223, 11931637. KEGG R00509; MetaNetX MNXR95159. Closed in the default model.
- H2O + IDP -> H+ + IMP + Pi in the extracellular. MAR04342 (EC 3.6.1.5, 3.6.1.6), encoded by ENTPD2 or ENTPD1 or ENTPD3 or CANT1 or ENTPD5 or ENTPD8 or ENTPD4 or ENTPD6. PMID 15652174, 16752921, 17095758. Rhea 35208, 35207; KEGG R00961; MetaNetX MNXR100807. Closed in the default model.
- 5,6-Dihydrouracil + NAD+ <-> H+ + NADH + uracil in the cytosol. MAR04344 (EC 1.3.1.1), no gene assigned. PMID 1260500. Rhea 20192, 20189; KEGG R00977; MetaNetX MNXR97816.
- 2-deoxy-D-ribose-1-phosphate + uracil <-> deoxyuridine + Pi in the cytosol. MAR04680 (EC 2.4.2.3), encoded by UPP2 or UPP1. PMID 14038100, 14156740, 6198074, 7838140. KEGG R02484; MetaNetX MNXR97818.
- ATP + deoxyuridine -> ADP + dUMP + H+ in the cytosol. MAR04641 (EC 2.7.1.21), encoded by TK1. PMID 1063125, 16630572, 3457791. KEGG R02099; MetaNetX MNXR97817. Closed in the default model.
- ATP + thymidine -> ADP + dTMP + H+ in the mitochondria. MAR04483 (EC 2.7.1.21), encoded by TK2. PMID 1063125, 14519855, 3457791. Rhea 19130, 19129; KEGG R01567; MetaNetX MNXR104885.
- dCDP + H2O -> dCMP + H+ + Pi in the cytosol. MAR04516 (EC 3.6.1.12), encoded by DCTPP1. PMID 6121703. Rhea 64953, 64952; KEGG R01667; MetaNetX MNXR101930.
- dCMP + H2O -> dUMP + NH3 in the cytosol. MAR04507 (EC 3.5.4.12), encoded by DCTD. PMID 8448179. Rhea 22925, 22924; KEGG R01663; MetaNetX MNXR97185.
- dCDP + dGDP <-> dCMP + dGTP in the cytosol. MAR08450 (EC 2.7.4.14), encoded by CMPK1. MetaNetX MNXR97049.
- 2 dCDP <-> dCMP + dCTP in the cytosol. MAR08452 (EC 2.7.4.14), encoded by CMPK1. MetaNetX MNXR97050.
- dADP + dCDP <-> dATP + dCMP in the cytosol. MAR08454 (EC 2.7.4.14), encoded by CMPK1. MetaNetX MNXR97051.
- 0.3 dATP + 0.2 dCTP + 0.2 dGTP + 0.3 dTTP -> DNA + PPi in the cytosol. MAR07160 (EC 2.7.7.7), encoded by (POLE4 and POLE3) or (POLD1 and POLD3 and POLD2 and POLD4) or (POLA2 and POLA1) or (POLA2 and POLD1 and POLD3 and POLE2 and POLA1 and POLD2 and POLE4 and POLE3 and POLD4 and POLE) or REV3L or POLQ or POLB or POLI or RFC5 or TENT4A or POLK or POLM or POLN or MYBBP1A or POLG or POLL or POLH or POLG2. KEGG R00379.
- DNA + H2O -> 0.3 dAMP + 0.2 dCMP + 0.2 dGMP + 0.3 dTMP + H+ in the cytosol. MAR07163 (EC 3.1.11.2), encoded by (RAD1 and RAD9A) or ATRIP or TREX2 or TREX1.
- dCDP + UDP <-> dCMP + UTP in the cytosol. MAR08456 (EC 2.7.4.14), encoded by CMPK1. MetaNetX MNXR97052.
- CDP + dCDP <-> CTP + dCMP in the cytosol. MAR08463 (EC 2.7.4.14), encoded by CMPK1. MetaNetX MNXR97056.
- 0.18 ATP + 0.3 CTP + 0.34 GTP + 0.18 UTP -> PPi + RNA in the cytosol. MAR07161 (EC 2.7.7.6, 2.7.7.19, 2.7.7.52), encoded by (POLR3G or POLR3GL) and (PAPOLA or PAPOLG or TENT2 or PAPOLB) and (TUT7 or TUT4 or TUT1) and POLR2J and POLR3B and POLR2B and POLR3E and POLR1H and POLR1A and POLR2E and POLRMT and POLR2F and POLR3H and POLR2C and POLR2I and MTPAP and POLR1B and POLR3F and POLR1E and POLR2D and POLR2K and POLR3A and POLR3K and POLR2H and POLR2G and POLR3D and POLR1C and POLR2L and POLR2A and POLR3C and POLR1D. KEGG R00444. Closed in the default model.
- H2O + RNA -> 0.18 AMP + 0.3 CMP + 0.34 GMP + H+ + 0.18 UMP in the cytosol. MAR07164 (EC 3.1.11.2), encoded by (RAD1 and RAD9A) or ATRIP or TREX2 or TREX1.
- CDP + UDP <-> CTP + UMP in the cytosol. MAR07863 (EC 2.7.4.14), encoded by CMPK1. MetaNetX MNXR105119.
- 2 CDP <-> CMP + CTP in the cytosol. MAR08465 (EC 2.7.4.14), encoded by CMPK1. MetaNetX MNXR96876.
- 2 UDP <-> UMP + UTP in the cytosol. MAR07865 (EC 2.7.4.14), encoded by CMPK1. MetaNetX MNXR105120.
- GDP + UDP <-> GTP + UMP in the cytosol. MAR07867 (EC 2.7.4.14), encoded by CMPK1. MetaNetX MNXR105121.
- dADP + UDP <-> dATP + UMP in the cytosol. MAR07869 (EC 2.7.4.14), encoded by CMPK1. MetaNetX MNXR105122.
- CDP + dADP <-> CMP + dATP in the cytosol. MAR08469 (EC 2.7.4.14), encoded by CMPK1. MetaNetX MNXR97059.
- dCDP + UDP <-> dCTP + UMP in the cytosol. MAR07871 (EC 2.7.4.14), encoded by CMPK1. MetaNetX MNXR105123.
- CDP + dCDP <-> CMP + dCTP in the cytosol. MAR08471 (EC 2.7.4.14), encoded by CMPK1. MetaNetX MNXR97060.
- dGDP + UDP <-> dGTP + UMP in the cytosol. MAR07873 (EC 2.7.4.14), encoded by CMPK1. MetaNetX MNXR105124.
- CDP + dGDP <-> CMP + dGTP in the cytosol. MAR08448 (EC 2.7.4.14), encoded by CMPK1. MetaNetX MNXR97048.
- CDP + UDP <-> CMP + UTP in the cytosol. MAR08467 (EC 2.7.4.14), encoded by CMPK1. MetaNetX MNXR97058.
- ATP + deoxyguanosine -> ADP + dGMP + H+ in the mitochondria. MAR04601 (EC 2.7.1.113), encoded by DGUOK. PMID 15748706. KEGG R01967; MetaNetX MNXR97323.
- ATP + deoxyadenosine -> ADP + dAMP + H+ in the cytosol. MAR04633 (EC 2.7.1.76), encoded by ADA. PMID 11812127, 202960. KEGG R02089; MetaNetX MNXR97079.
- 10-formyl-THF + GAR -> H+ + N-formyl-GAR + THF in the cytosol. MAR04806 (EC 2.1.2.2), encoded by GART. PMID 11381136, 4084560, 9265631. KEGG R04325; MetaNetX MNXR99623.
- guanosine + H2O -> NH3 + xanthosine in the cytosol. MAR05394 (EC 3.5.4.15), no gene assigned. PMID 10348987, 14725335. KEGG R02145; MetaNetX MNXR105466. Closed in the default model.
- 0.18 ADP + 0.3 CDP + 0.34 GDP + 0.18 UDP -> Pi + RNA in the cytosol. MAR07162 (EC 2.7.7.8), encoded by (POLR3G or POLR3GL) and (PAPOLA or PAPOLG or TENT2 or PAPOLB) and (TUT7 or TUT4 or TUT1) and POLR2J and POLR3B and POLR2B and POLR3E and POLR1H and POLR1A and POLR2E and POLRMT and POLR2F and POLR3H and POLR2C and POLR2I and MTPAP and POLR1B and POLR3F and POLR1E and POLR2D and POLR2K and POLR3A and POLR3K and POLR2H and POLR2G and POLR3D and POLR1C and POLR2L and POLR2A and POLR3C and POLR1D.
- AMP + H2O -> adenosine + Pi in the lysosome. MAR07713 (EC 3.1.3.5), encoded by NT5C2 or NT5C1A or NT5C3A or NT5C or NT5E or NT5C3B or NT5C1B or NT5M or NT5C1B-RDH14. Rhea 29376, 29375; KEGG R00183; MetaNetX MNXR102037. Closed in the default model.
- H2O + UMP -> Pi + uridine in the lysosome. MAR07716 (EC 3.1.3.5), encoded by NT5C2 or NT5C1A or NT5C3A or NT5C or NT5E or NT5C3B or NT5C1B or NT5M or NT5C1B-RDH14. Rhea 29360, 29359; KEGG R00963; MetaNetX MNXR102032. Closed in the default model.
- CMP + H2O -> cytidine + Pi in the lysosome. MAR07721 (EC 3.1.3.5), encoded by NT5C2 or NT5C1A or NT5C3A or NT5C or NT5E or NT5C3B or NT5C1B or NT5M or NT5C1B-RDH14. Rhea 29368, 29367; KEGG R00511; MetaNetX MNXR102034. Closed in the default model.
- dTMP + H2O -> Pi + thymidine in the lysosome. MAR07725 (EC 3.1.3.-), encoded by NT5C2 or NT5C1A or NT5C3A or NT5C or NT5E or NT5C3B or NT5C1B or NT5M or NT5C1B-RDH14. Rhea 11081, 11080; KEGG R01569; MetaNetX MNXR102035. Closed in the default model.
- GMP + H2O -> guanosine + Pi in the lysosome. MAR07728 (EC 3.1.3.5), encoded by NT5C2 or NT5C1A or NT5C3A or NT5C or NT5E or NT5C3B or NT5C1B or NT5M or NT5C1B-RDH14. Rhea 27715, 27714; KEGG R01227; MetaNetX MNXR100381. Closed in the default model.
- ADP + GDP -> AMP + GTP in the cytosol. MAR07800 (EC 2.7.4.3), encoded by AK5. Rhea 29866, 29863; MetaNetX MNXR95452. Closed in the default model.
- ADP + GDP <-> AMP + GTP in the mitochondria. MAR07801 (EC 2.7.4.10), encoded by AK3. Rhea 29866, 29863; MetaNetX MNXR95452.
- 2 dADP -> dAMP + dATP in the cytosol. MAR07802 (EC 2.7.4.3), encoded by AK5. MetaNetX MNXR95454. Closed in the default model.
- 2 UDP <-> UMP + UTP in the nucleus. MAR07866 (EC 2.7.4.14), encoded by CMPK1. MetaNetX MNXR105120.
- CDP + UDP <-> CTP + UMP in the nucleus. MAR07864 (EC 2.7.4.14), encoded by CMPK1. MetaNetX MNXR105119.
- ADP + CTP -> ATP + CDP in the nucleus. MAR07885 (EC 2.7.4.6), encoded by NME1-NME2 or NME1 or NME2. Rhea 25240, 25237; KEGG R00570; MetaNetX MNXR101936. Closed in the default model.
- CDP + dGDP <-> CMP + dGTP in the nucleus. MAR08449 (EC 2.7.4.14), encoded by CMPK1. MetaNetX MNXR97049.
- dGDP + UDP <-> dGTP + UMP in the nucleus. MAR07874 (EC 2.7.4.14), encoded by CMPK1. MetaNetX MNXR105124.
- ADP + dGTP -> ATP + dGDP in the nucleus. MAR07888 (EC 2.7.4.6), encoded by NME1-NME2 or NME1 or NME2. Rhea 27693, 27690; KEGG R01857; MetaNetX MNXR96118. Closed in the default model.
- dCDP + dGDP <-> dCMP + dGTP in the nucleus. MAR08451 (EC 2.7.4.14), encoded by CMPK1. MetaNetX MNXR97050.
- 2 dCDP <-> dCMP + dCTP in the nucleus. MAR08453 (EC 2.7.4.14), encoded by CMPK1. MetaNetX MNXR97051.
- dADP + dCDP <-> dATP + dCMP in the nucleus. MAR08455 (EC 2.7.4.14), encoded by CMPK1. MetaNetX MNXR97052.
- dADP + UDP <-> dATP + UMP in the nucleus. MAR07870 (EC 2.7.4.14), encoded by CMPK1. MetaNetX MNXR105122.
- ADP + dATP -> ATP + dADP in the nucleus. MAR07892 (EC 2.7.4.6), encoded by NME1-NME2 or NME1 or NME2. Rhea 27677, 27674; KEGG R01137; MetaNetX MNXR101940. Closed in the default model.
- CDP + dADP <-> CMP + dATP in the nucleus. MAR08470 (EC 2.7.4.14), encoded by CMPK1. MetaNetX MNXR97060.
- GDP + UDP <-> GTP + UMP in the nucleus. MAR07868 (EC 2.7.4.14), encoded by CMPK1. MetaNetX MNXR105121.
- dCDP + UDP <-> dCTP + UMP in the nucleus. MAR07872 (EC 2.7.4.14), encoded by CMPK1. MetaNetX MNXR105123.
- ADP + dCTP -> ATP + dCDP in the nucleus. MAR07891 (EC 2.7.4.6), encoded by NME1-NME2 or NME1 or NME2. Rhea 27681, 27678; KEGG R02326; MetaNetX MNXR101939. Closed in the default model.
- dCDP + UDP <-> dCMP + UTP in the nucleus. MAR08457 (EC 2.7.4.14), encoded by CMPK1. MetaNetX MNXR97047.
- ADP + dCDP <-> ATP + dCMP in the nucleus. MAR08459 (EC 2.7.4.14), encoded by CMPK1. Rhea 25097, 25094; KEGG R01665; MetaNetX MNXR97056.
- CDP + dCDP <-> CTP + dCMP in the nucleus. MAR08460 (EC 2.7.4.14), encoded by CMPK1. MetaNetX MNXR97057.
- 2 CDP <-> CMP + CTP in the nucleus. MAR08466 (EC 2.7.4.14), encoded by CMPK1. MetaNetX MNXR97058.
- dCDP + GDP <-> dCMP + GTP in the nucleus. MAR08462 (EC 2.7.4.14), encoded by CMPK1. MetaNetX MNXR97054.
- ADP + dCMP + H+ <-> ATP + deoxycytidine in the nucleus. MAR08478 (EC 2.7.1.74), encoded by DCK. KEGG R01666; MetaNetX MNXR97184.
- dCMP + H+ + UDP <-> deoxycytidine + UTP in the nucleus. MAR08479 (EC 2.7.1.74), encoded by DCK. MetaNetX MNXR97185.
- deoxycytidine + H2O -> deoxyuridine + NH3 in the nucleus. MAR08480 (EC 3.5.4.5), encoded by AICDA. KEGG R02485; MetaNetX MNXR97208. Closed in the default model.
- ADP + UTP -> ATP + UDP in the nucleus. MAR07884 (EC 2.7.4.6), encoded by NME1-NME2 or NME1 or NME2. Rhea 25101, 25098; KEGG R00156; MetaNetX MNXR101935. Closed in the default model.
- CDP + UDP <-> CMP + UTP in the nucleus. MAR08468 (EC 2.7.4.14), encoded by CMPK1. MetaNetX MNXR97059.
- CDP + dCDP <-> CMP + dCTP in the nucleus. MAR08472 (EC 2.7.4.14), encoded by CMPK1.
- ADP + UDP <-> ATP + UMP in the nucleus. MAR07876 (EC 2.7.4.14), encoded by CMPK1. Rhea 24403, 24400; KEGG R00158; MetaNetX MNXR105118.
- ADP + CDP <-> ATP + CMP in the nucleus. MAR08458 (EC 2.7.4.14), encoded by CMPK1. Rhea 11603, 11600; KEGG R00512; MetaNetX MNXR97053.
- CDP + GDP <-> CMP + GTP in the nucleus. MAR08464 (EC 2.7.4.14), encoded by CMPK1. MetaNetX MNXR96876.
- ADP + UDP <-> ATP + UMP in the mitochondria. MAR07875 (EC 2.7.4.14), encoded by CMPK2. Rhea 24403, 24400; KEGG R00158; MetaNetX MNXR105118.
- H2O + UMP -> Pi + uridine in the mitochondria. MAR07717, encoded by NT5C2 or NT5C1A or NT5C3A or NT5C or NT5E or NT5C3B or NT5C1B or NT5M or NT5C1B-RDH14. Rhea 29360, 29359; KEGG R00963; MetaNetX MNXR102032.
- ADP + dITP -> ATP + dIDP in the cytosol. MAR07878 (EC 2.7.4.6), encoded by NME1-NME2 or NME3 or NME4 or NME5 or NME7 or NME6 or NME1 or NME2. Rhea 30942, 30939; KEGG R03530; MetaNetX MNXR101934. Closed in the default model.
- dITP + H2O -> dIMP + H+ + PPi in the cytosol. MAR07879 (EC 3.6.1.19), encoded by ITPA. Rhea 28343, 28342; MetaNetX MNXR102050.
- dIMP + H2O -> deoxyinosine + Pi in the cytosol. MAR07880 (EC 3.1.3.-), encoded by NT5C. MetaNetX MNXR102031.
- ADP + dITP -> ATP + dIDP in the nucleus. MAR07881 (EC 2.7.4.6), encoded by NME1-NME2 or NME1 or NME2. Rhea 30942, 30939; KEGG R03530; MetaNetX MNXR101934. Closed in the default model.
- ADP + GTP -> ATP + GDP in the nucleus. MAR07882 (EC 2.7.4.6), encoded by NME1-NME2 or NME1 or NME2. Rhea 27689, 27686; KEGG R00330; MetaNetX MNXR96119. Closed in the default model.
- ADP + UTP <-> ATP + UDP in the mitochondria. MAR07883 (EC 2.7.4.6), encoded by NME1-NME2 or NME3 or NME4 or NME5 or NME7 or AK9 or NME6 or NME1 or NME2. Rhea 25101, 25098; KEGG R00156; MetaNetX MNXR101935.
- ADP + dTTP <-> ATP + dTDP in the mitochondria. MAR07886 (EC 2.7.4.6), encoded by NME1-NME2 or NME3 or NME4 or NME5 or NME7 or AK9 or NME6 or NME1 or NME2. Rhea 27685, 27682; KEGG R02093; MetaNetX MNXR101937.
- ADP + dTTP -> ATP + dTDP in the nucleus. MAR07887 (EC 2.7.4.6), encoded by NME1-NME2 or NME1 or NME2. Rhea 27685, 27682; KEGG R02093; MetaNetX MNXR101937. Closed in the default model.
- ADP + dUTP -> ATP + dUDP in the nucleus. MAR07889 (EC 2.7.4.6), encoded by NME1-NME2 or NME1 or NME2. Rhea 28585, 28582; KEGG R02331; MetaNetX MNXR101938. Closed in the default model.
- ADP + dCTP <-> ATP + dCDP in the mitochondria. MAR07890 (EC 2.7.4.6), encoded by NME1-NME2 or NME3 or NME4 or NME5 or NME7 or AK9 or NME6 or NME1 or NME2. Rhea 27681, 27678; KEGG R02326; MetaNetX MNXR101939.
- ADP + ITP -> ATP + IDP in the nucleus. MAR07893 (EC 2.7.4.6), encoded by NME1-NME2 or NME1 or NME2. Rhea 30350, 30347; KEGG R00722; MetaNetX MNXR101941. Closed in the default model.
- cGMP + H2O -> GMP + H+ in the nucleus. MAR08083 (EC 3.1.4.35), encoded by PDE4A or PDE8A or PDE6C or PDE4C or PDE10A or PDE8B or PDE4D or PDE1A or PDE1B or PDE11A or PDE6A or PDE6B or IL18BP or PDE5A or PDE6H or PDE3B or PDE1C or PDE6D or PDE9A or PDE7B or PDE3A or PDE4B or PDE6G or PDE2A or PDE7A. KEGG R01234; MetaNetX MNXR100078. Closed in the default model.
- cGMP + H2O -> GMP + H+ in the Golgi apparatus. MAR08085 (EC 3.1.4.17), encoded by PDE4A or PDE8A or PDE6C or PDE4C or PDE10A or PDE8B or PDE4D or PDE1A or PDE1B or PDE11A or PDE6A or PDE6B or IL18BP or PDE5A or PDE6H or PDE3B or PDE1C or PDE6D or PDE9A or PDE7B or PDE3A or PDE4B or PDE6G or PDE2A or PDE7A. KEGG R01234; MetaNetX MNXR100078. Closed in the default model.
- cAMP + H2O -> AMP + H+ in the Golgi apparatus. MAR08087 (EC 3.1.4.17), encoded by PDE4A or PDE8A or PDE6C or PDE4C or PDE10A or PDE8B or PDE4D or PDE1A or PDE1B or PDE11A or PDE6A or PDE6B or IL18BP or PDE5A or PDE6H or PDE3B or PDE1C or PDE6D or PDE9A or PDE7B or PDE3A or PDE4B or PDE6G or PDE2A or PDE7A. KEGG R00191; MetaNetX MNXR95886. Closed in the default model.
- ADP-glucose + H2O -> AMP + glucose-1-phosphate + 2 H+ in the cytosol. MAR08443 (EC 3.6.1.13), encoded by NUDT5 or ADPRM or NUDT9. KEGG R00951; MetaNetX MNXR95478.
- ADP-mannose + H2O -> AMP + 2 H+ + mannose-1-phosphate in the cytosol. MAR08444 (EC 3.6.1.13), encoded by NUDT5 or ADPRM or NUDT9. KEGG R02677; MetaNetX MNXR95479.
- ATP + cytidine -> ADP + CMP + H+ in the mitochondria. MAR08445, encoded by UCK1 or UCK2 or UCKL1. Rhea 24675, 24674; KEGG R00513; MetaNetX MNXR97039.
- cytidine + H2O -> NH3 + uridine in the nucleus. MAR08446 (EC 3.5.4.5), encoded by AICDA. KEGG R01878; MetaNetX MNXR97043. Closed in the default model.
- dCDP + GDP -> dCMP + GTP in the cytosol. MAR08461 (EC 2.7.4.3), encoded by AK5. MetaNetX MNXR97057. Closed in the default model.
- deoxyadenosine + H2O -> deoxyinosine + NH3 in the extracellular. MAR08473 (EC 3.5.4.4), encoded by ADA. KEGG R02556; MetaNetX MNXR97079.
- ATP + 2 H2O -> AMP + 2 H+ + 2 Pi in the extracellular. MAR08474 (EC 3.6.1.5, 3.6.1.6, 3.6.1.42), encoded by ENTPD2 or ENTPD1 or ENTPD3 or CANT1 or ENTPD5 or ENTPD8 or ENTPD4 or ENTPD6. Rhea 20989, 20988; KEGG R00085; MetaNetX MNXR96128. Closed in the default model.
- ADP + dCMP + H+ <-> ATP + deoxycytidine in the mitochondria. MAR08477, encoded by DCK. KEGG R01666; MetaNetX MNXR95433.
- dADP + dGDP -> dATP + dGMP in the mitochondria. MAR08481, no gene assigned. MetaNetX MNXR97324. Closed in the default model.
- H+ + NADPH + oxidized thioredoxin -> NADP+ + thioredoxin in the mitochondria. MAR08482 (EC 1.8.1.9), encoded by TXNRD2 or TXNRD3 or TXNRD1. KEGG R02016; MetaNetX MNXR104766. Closed in the default model.
- dUTP + H2O -> dUMP + H+ + PPi in the nucleus. MAR08483 (EC 3.6.1.23), encoded by DUT. Rhea 10249, 10248; KEGG R02100; MetaNetX MNXR97869.
- H2O + UDP -> H+ + Pi + UMP in the Golgi apparatus. MAR08485 (EC 3.6.1.6), encoded by CANT1 or ENTPD4 or ENTPD6. Rhea 64877, 64876; KEGG R00155; MetaNetX MNXR101931.
- adenosine + Pi <-> adenine + ribose-1-phosphate in the cytosol. MAR08486 (EC 2.4.2.1), encoded by PNP. KEGG R01561; MetaNetX MNXR103343.
- H2O + UMP -> Pi + uridine in the extracellular. MAR08487 (EC 3.1.3.5), encoded by NT5C3A or NT5E. Rhea 29360, 29359; KEGG R00963; MetaNetX MNXR102032. Closed in the default model.
- H2O + XTP -> H+ + PPi + xanthosine-5-phosphate in the cytosol. MAR08488 (EC 3.6.1.19), encoded by ITPA. KEGG R02720; MetaNetX MNXR102051.
- H2O + ITP -> H+ + IMP + PPi in the cytosol. MAR08489 (EC 3.6.1.19), encoded by ITPA. Rhea 29400, 29399; KEGG R00720; MetaNetX MNXR102056.
- ATP + dUMP -> ADP + dUDP in the mitochondria. MAR04640 (EC 2.7.4.4, 2.7.4.9), encoded by DTYMK. PMID 13363863, 13363863. Rhea 30656, 30655; KEGG R02098; MetaNetX MNXR105160.
- ATP + deoxyuridine -> ADP + dUMP + H+ in the mitochondria. MAR06625 (EC 2.7.1.21), encoded by TK2. KEGG R02099; MetaNetX MNXR97817.
- dUMP + H2O -> deoxyuridine + Pi in the mitochondria. MAR06626 (EC 3.1.3.-), encoded by NT5C or NT5M. KEGG R02102; MetaNetX MNXR102028.